Methionine Metabolism in Komagataella phaffii GS115
Subsystem of P. pastoris model iMT1026 v3 (edkerk/pcSecYeastSpecies), a genome-scale metabolic model of Komagataella phaffii GS115. It holds 17 reactions and 16 genes.

1. cystathione b-lyase, peroxisomal, EC 4.4.1.8
   H2O + L-Cystathionine => Ammonium + Pyruvate + L-Homocysteine  (peroxisome)
   Genes: PAS_chr2-1_0358

2. 5'-methylthioadenosine phosphorylase, EC 2.4.2.28
   Phosphate + 5-Methylthioadenosine => Adenine + 5-Methylthio-5-deoxy-D-ribose 1-phosphate  (cytosol)
   Genes: AT250_GQ_6803809

3. 5-methylthioribose-1-phosphate isomerase, EC 5.3.1.23
   5-Methylthio-5-deoxy-D-ribose 1-phosphate <=> 5-Methylthio-5-deoxy-D-ribulose 1-phosphate  (cytosol)
   Genes: PAS_chr1-4_0545

4. 5-Methylthio-5-deoxy-D-ribulose 1-phosphate dehydratase, EC 4.2.1.109
   5-Methylthio-5-deoxy-D-ribulose 1-phosphate => H2O + 2,3-diketo-5-methylthio-1-phosphopentane  (cytosol)
   Genes: PAS_chr4_0280

5. homoserine O-trans-acetylase, EC 2.3.1.31
   Acetyl-CoA + L-Homoserine => CoA + O-Acetyl-L-homoserine  (cytosol)
   Genes: PAS_chr4_0865

6. O-acetylhomoserine (thiol)-lyase, EC 4.2.99.10
   O-Acetyl-L-homoserine + Methanethiol => H+ + L-Methionine + Acetate  (cytosol)
   Genes: PAS_chr4_0330

7. methionine adenosyltransferase, EC 2.5.1.6
   H2O + ATP + L-Methionine => Diphosphate + Phosphate + S-Adenosyl-L-methionine  (cytosol)
   Genes: PAS_chr3_0876

8. adenosylmethionine decarboxylase, EC 4.1.1.50
   H+ + S-Adenosyl-L-methionine => CO2 + S-Adenosylmethioninamine  (cytosol)
   Genes: PAS_chr2-1_0202

9. diphthine synthase, EC 2.1.1.98
   S-Adenosyl-L-methionine + 2-(3-Carboxy-3-aminopropyl)-L-histidine => H+ + S-Adenosyl-L-homocysteine + 2-[3-Carboxy-3-(methylammonio)propyl]-L-histidine  (cytosol)
   Genes: PAS_chr2-1_0577

10. adenosylhomocysteinase, EC 3.3.1.1
   H2O + S-Adenosyl-L-homocysteine => Adenosine + L-Homocysteine  (cytosol)
   Genes: PAS_chr3_0890

11. 5-methyltetrahydropteroyltriglutamate-homocysteine S-methyltransferase, EC 2.1.1.14
   L-Homocysteine + 5-Methyltetrahydropteroyltri-L-glutamate => L-Methionine + Tetrahydropteroyltri-L-glutamate  (cytosol)
   Genes: PAS_chr2-1_0160

12. methionine synthase, EC 2.1.1.13
   L-Homocysteine + 5-Methyltetrahydrofolate => L-Methionine + Tetrahydrofolate  (cytosol)
   Genes: PAS_chr2-1_0160 or PAS_chr4_0664

13. Cystathionine gamma-synthase, EC 2.5.1.48
   L-Cysteine + O-Acetyl-L-homoserine => H+ + Acetate + L-Cystathionine  (cytosol)
   Genes: PAS_chr2-1_0752

14. cystathionine g-lyase, EC 4.4.1.1
   H2O + L-Cystathionine => Ammonium + L-Cysteine + 2-Oxobutanoate  (cytosol)
   Genes: PAS_chr1-4_0489

15. O-succinylhomoserine lyase (L-cysteine), EC 4.2.99.9
   L-Cysteine + O-Succinyl-L-homoserine => H+ + Succinate + L-Cystathionine  (cytosol)

16. cystathionine b-lyase, EC 4.4.1.8
   H2O + L-Cystathionine => Ammonium + L-Homocysteine + Pyruvate  (cytosol)
   Genes: PAS_chr2-1_0358

17. 2-keto-4-methylthiobutyrate transamination, EC 2.6.1.57
   L-Glutamate + 2-keto-4-methylthiobutyrate => 2-Oxoglutarate + L-Methionine  (cytosol)
   Genes: PAS_chr1-4_0608 or PAS_chr4_0147